Tyrosine metabolism in Lactobacillus crispatus
Subsystem of Lactobacillus crispatus strain VMC3 (Tjmoutinho/Lactobacillus), a genome-scale metabolic model of Lactobacillus crispatus. It holds 4 reactions and 3 genes.
The model file names no subsystems; reactions are grouped by the subsystem or pathway that their identifiers have in BiGG, VMH, KEGG or MetaCyc, so a group may be only a fragment of its pathway.

1. L-tyrosine carboxy-lyase (tyramine-forming), EC 4.1.1.25, 4.1.1.28
   H+ + L-Tyrosine => CO2 + Tyramine  (cytosol)
   Genes: 47770_._28_._peg_._2141

2. 3,4-Dihydroxy-L-phenylalanine carboxy-lyase, EC 4.1.1.25, 4.1.1.28
   H+ + L-Dopa <=> CO2 + Dopamine  (cytosol)
   Genes: 47770_._28_._peg_._2141

3. 4-Hydroxyphenylpyruvate:oxygen oxidoreductase (decarboxylating), EC 1.2.3.13
   O2 + 2 p-hydroxyphenylpyruvate <=> 2 CO2 + 2 4-Hydroxyphenylacetate  (cytosol)
   Genes: 47770_._28_._peg_._612

4. 3,4-Dihydroxyphenylethyleneglycol:NAD+ oxidoreductase, EC 1.1.1.1
   NAD + 3,4-Dihydroxyphenylethyleneglycol <=> NADH + H+ + 3,4-Dihydroxymandelaldehyde  (cytosol)
   Genes: 47770_._28_._peg_._1050